One subsystem of AGORA2 Acinetobacter baumannii AB 1766 8, a genome-scale metabolic model of Acinetobacter baumannii AB 1766 8, version 2.01: 17 reactions and 23 genes.

reaction | equation | compartment | EC | gene rule | PMID
ATP phosphoribosyltransferase | ATP + 5-Phospho-alpha-D-ribose 1-diphosphate => Diphosphate + 1-(5-Phosphoribosyl)-ATP | cytosol | 2.4.2.17 | 1221251.3.3129_2.peg | -
phosphoribosyl-ATP pyrophosphatase | H2O + 1-(5-Phosphoribosyl)-ATP => H+ + Diphosphate + 1-(5-Phosphoribosyl)-AMP | cytosol | 3.6.1.31 | 1221251.3.3230_5_4.peg | -
phosphoribosyl-AMP cyclohydrolase | H2O + 1-(5-Phosphoribosyl)-AMP => 1-(5-Phosphoribosyl)-5-[(5-phosphoribosylamino)methylideneamino]imidazole-4-carboxamide | cytosol | 3.5.4.19 | 1221251.3.3230_5_4.peg | -
1-(5-phosphoribosyl)-5-[(5-phosphoribosylamino)methylideneamino)imidazole-4-carboxamide isomerase | 1-(5-Phosphoribosyl)-5-[(5-phosphoribosylamino)methylideneamino]imidazole-4-carboxamide <=> 5-[(5-phospho-1-deoxyribulos-1-ylamino)methylideneamino]-1-(5-phosphoribosyl)imidazole-4-carboxamide | cytosol | 5.3.1.16 | 1221251.3.3493_6.peg | -
Imidazole-glycerol-3-phosphate synthase | L-glutamine + 5-[(5-phospho-1-deoxyribulos-1-ylamino)methylideneamino]-1-(5-phosphoribosyl)imidazole-4-carboxamide => 5-Amino-1-(5-Phospho-D-ribosyl)imidazole-4-carboxamide + D-erythro-1-(Imidazol-4-yl)glycerol 3-phosphate + L-glutamate + H+ | cytosol | 2.4.2.- | 1221251.3.3490_7.peg | -
imidazoleglycerol-phosphate dehydratase | D-erythro-1-(Imidazol-4-yl)glycerol 3-phosphate => H2O + 3-(Imidazol-4-yl)-2-oxopropyl phosphate | cytosol | 4.2.1.19 | 1221251.3.3489_8.peg | -
Histidinol-phosphate aminotransferase (EC 2.6.1.9) | 2-Oxoglutarate + L-Histidinol phosphate <=> L-glutamate + 3-(Imidazol-4-yl)-2-oxopropyl phosphate | cytosol | 2.6.1.9 | 1221251.3.2902_9.peg | -
histidinol-phosphatase | H2O + L-Histidinol phosphate => L-Histidinol + phosphate | cytosol | 3.1.3.15 | - | -
histidinol dehydrogenase | H2O + L-Histidinol + 2 NAD+ => 3 H+ + L-histidine + 2 NADH | cytosol | 1.1.1.23 | 1221251.3.2901_15.peg | -
Histidase | L-histidine => Ammonium + Urocanate | cytosol | 4.3.1.3 | B747_RS0111200 | -
Urocanase | H2O + Urocanate => 4-Imidazolone-5-propanoate | cytosol | 4.2.1.49 | B747_RS0111195 | -
Imidazolonepropionase | 4-Imidazolone-5-propanoate + H2O => N-Formimidoyl-L-glutamate + H+ | cytosol | 3.5.2.7 | B747_RS0111210 | -
formimidoylglutamase | N-Formimidoyl-L-glutamate + H2O + H+ => Formamide + L-glutamate | cytosol | 3.5.3.8 | B747_RS0111215 | -
L-histidinol:NAD+ oxidoreductase | L-Histidinol + NAD+ <=> H+ + L-Histidinal + NADH | cytosol | - | B747_RS0115165 | -
L-histidinal:NAD+ oxidoreductase | H2O + L-Histidinal + NAD+ => 2 H+ + L-histidine + NADH | cytosol | - | B747_RS0115165 | -
Imidazole Acetaldeyde Dehydrogenase | H2O + imidazole-4-acetaldehyde + NAD+ => 2 H+ + imidazol-4-ylacetate + NADH | cytosol | 1.2.1.3 | B747_RS0112065 or B747_RS0118125 or B747_RS0107060 or B747_RS0102670 or B747_RS0114380 or B747_RS0109250 or B747_RS0100900 or B747_RS0102525 | -
iad[c] amidohydrolase | H2O + Indole-3-acetamide => indole-3-acetate + Ammonium | cytosol | 3.5.1.4 | B747_RS0101270 or B747_RS0101685 or B747_RS0117620 | -

Genes: 1221251.3.3129_2.peg, B747_RS0111215, B747_RS0111200, 1221251.3.2901_15.peg, B747_RS0115165, 1221251.3.2902_9.peg, 1221251.3.3490_7.peg, 1221251.3.3489_8.peg, B747_RS0112065, B747_RS0118125, B747_RS0107060, B747_RS0102670, B747_RS0114380, B747_RS0109250, B747_RS0100900, B747_RS0102525, B747_RS0101270, B747_RS0101685, B747_RS0117620, B747_RS0111210, 1221251.3.3230_5_4.peg, 1221251.3.3493_6.peg, B747_RS0111195

Subsystem: Histidine metabolism